TCA cycle in an organism or community that the file does not name
Subsystem of SRR9205966.asm1 (Gibbons-Lab/2021_microbiome_course_data), a genome-scale metabolic model of an organism or community that the file does not name. It holds 3 reactions and 5 genes.
The model file names no subsystems; reactions are grouped by the subsystem or pathway that their identifiers have in BiGG, VMH, KEGG or MetaCyc, so a group may be only a fragment of its pathway.

1. 2-oxoglutarate synthase (rev), EC 1.2.7.3
   2-Oxoglutarate + CoA + Oxidized ferredoxin => H+ + CO2 + Reduced ferredoxin + Succinyl-CoA  (cytosol)
   Genes: k141_13_48 and k141_13_49

2. Pyruvate carboxylase, EC 6.4.1.1
   ATP + Bicarbonate + Pyruvate => ADP + H+ + Oxaloacetate + Phosphate  (cytosol)
   Genes: k141_49_39

3. Pyruvate dehydrogenase (dihydrolipoamide dehydrogenase) reversible, EC 1.8.1.4
   Dihydrolipoamide + NAD+ => H+ + Lipoamide + NADH  (cytosol)
   Genes: k141_60_1 or k141_75_69

Genes: k141_13_48, k141_13_49, k141_49_39, k141_60_1, k141_75_69